# Phospholipid scramblase 2 (gene PLSCR2, UniProt Q9NRY7, HMDBP07294, locus 3q24); also called Ca(2+)-dependent phospholipid scramblase 2, PL scramblase 2 (part 11 of 12)

Organism: Homo sapiens

## Associated metabolites
PC(6 keto-PGF1alpha/DiMe(9,5)); PC(6 keto-PGF1alpha/P-16:0); PC(6 keto-PGF1alpha/P-18:0); PC(6 keto-PGF1alpha/P-18:1(11Z)); PC(6 keto-PGF1alpha/P-18:1(9Z)); PC(6:2(3E,5E)/14:2(11E,13E)); PC(DiMe(11,3)/18:1(12Z)-2OH(9,10)); PC(DiMe(11,3)/18:1(12Z)-O(9S,10R)); PC(DiMe(11,3)/18:1(9Z)-O(12,13)); PC(DiMe(11,3)/18:2(10E,12Z)+=O(9)); PC(DiMe(11,3)/18:2(9Z,11E)+=O(13)); PC(DiMe(11,3)/18:3(10,12,15)-OH(9)); PC(DiMe(11,3)/18:3(9,11,15)-OH(13)); PC(DiMe(11,3)/20:3(5Z,11Z,14Z)-O(8,9)); PC(DiMe(11,3)/20:3(5Z,8Z,11Z)-O(14R,15S)); PC(DiMe(11,3)/20:3(5Z,8Z,14Z)-O(11S,12R)); PC(DiMe(11,3)/20:3(6,8,11)-OH(5)); PC(DiMe(11,3)/20:3(8Z,11Z,14Z)-2OH(5,6)); PC(DiMe(11,3)/20:3(8Z,11Z,14Z)-O(5,6)); PC(DiMe(11,3)/20:4(5E,8Z,12Z,14Z)-OH(11R)); PC(DiMe(11,3)/20:4(5Z,7E,11Z,14Z)-OH(9)); PC(DiMe(11,3)/20:4(5Z,8Z,10E,14Z)-OH(12S)); PC(DiMe(11,3)/20:4(5Z,8Z,11Z,13E)+=O(15)); PC(DiMe(11,3)/20:4(5Z,8Z,11Z,13E)-OH(15S)); PC(DiMe(11,3)/20:4(5Z,8Z,11Z,14Z)-OH(16R)); PC(DiMe(11,3)/20:4(5Z,8Z,11Z,14Z)-OH(17)); PC(DiMe(11,3)/20:4(5Z,8Z,11Z,14Z)-OH(18R)); PC(DiMe(11,3)/20:4(5Z,8Z,11Z,14Z)-OH(19S)); PC(DiMe(11,3)/20:4(5Z,8Z,11Z,14Z)-OH(20)); PC(DiMe(11,3)/20:4(6E,8Z,11Z,13E)-2OH(5S,15S)); PC(DiMe(11,3)/20:4(6E,8Z,11Z,14Z)+=O(5)); PC(DiMe(11,3)/20:4(6E,8Z,11Z,14Z)-OH(5S)); PC(DiMe(11,3)/20:4(6Z,8E,10E,14Z)-2OH(5S,12R)); PC(DiMe(11,3)/20:4(7E,9E,11Z,13E)-3OH(5S,6R,15S)); PC(DiMe(11,3)/20:4(8Z,11Z,14Z,17Z)-2OH(5S,6R)); PC(DiMe(11,3)/20:5(5Z,8Z,10E,14Z,17Z)-OH(12)); PC(DiMe(11,3)/20:5(5Z,8Z,11Z,14Z,16E)-OH(18)); PC(DiMe(11,3)/20:5(5Z,8Z,11Z,14Z,16E)-OH(18R)); PC(DiMe(11,3)/20:5(6E,8Z,11Z,14Z,17Z)-OH(5)); PC(DiMe(11,3)/20:5(7Z,9Z,11E,13E,17Z)-3OH(5,6,15)); PC(DiMe(11,3)/22:5(4Z,7Z,10Z,13Z,19Z)-O(16,17)); PC(DiMe(11,3)/22:6(4Z,7Z,10Z,12E,16Z,19Z)-OH(14)); PC(DiMe(11,3)/22:6(4Z,7Z,10Z,13E,15E,19Z)-OH(17)); PC(DiMe(11,3)/22:6(4Z,7Z,11E,13Z,15E,19Z)-2OH(10S,17)); PC(DiMe(11,3)/22:6(4Z,8Z,10Z,13Z,16Z,19Z)-OH(7)); PC(DiMe(11,3)/22:6(5Z,7Z,10Z,13Z,16Z,19Z)-OH(4)); PC(DiMe(11,3)/22:6(5Z,8E,10Z,13Z,15E,19Z)-2OH(7S, 17S)); PC(DiMe(11,3)/5-iso PGF2VI); PC(DiMe(11,3)/6 keto-PGF1alpha); PC(DiMe(11,3)/DiMe(11,3)); PC(DiMe(11,3)/DiMe(11,5)); PC(DiMe(11,3)/DiMe(13,5)); PC(DiMe(11,3)/DiMe(9,3)); PC(DiMe(11,3)/DiMe(9,5)); PC(DiMe(11,3)/LTE4); PC(DiMe(11,3)/MonoMe(11,3)); PC(DiMe(11,3)/MonoMe(11,5)); PC(DiMe(11,3)/MonoMe(13,5)); PC(DiMe(11,3)/MonoMe(9,5)); PC(DiMe(11,3)/PGD1); PC(DiMe(11,3)/PGD2); PC(DiMe(11,3)/PGE1); PC(DiMe(11,3)/PGE2); PC(DiMe(11,3)/PGF1alpha); PC(DiMe(11,3)/PGF2alpha); PC(DiMe(11,3)/PGJ2); PC(DiMe(11,3)/TXB2); PC(DiMe(11,5)/18:1(12Z)-2OH(9,10)); PC(DiMe(11,5)/18:1(12Z)-O(9S,10R)); PC(DiMe(11,5)/18:1(9Z)-O(12,13)); PC(DiMe(11,5)/18:2(10E,12Z)+=O(9)); PC(DiMe(11,5)/18:2(9Z,11E)+=O(13)); PC(DiMe(11,5)/18:3(10,12,15)-OH(9)); PC(DiMe(11,5)/18:3(9,11,15)-OH(13)); PC(DiMe(11,5)/20:3(5Z,11Z,14Z)-O(8,9)); PC(DiMe(11,5)/20:3(5Z,8Z,11Z)-O(14R,15S)); PC(DiMe(11,5)/20:3(5Z,8Z,14Z)-O(11S,12R)); PC(DiMe(11,5)/20:3(6,8,11)-OH(5)); PC(DiMe(11,5)/20:3(8Z,11Z,14Z)-2OH(5,6)); PC(DiMe(11,5)/20:3(8Z,11Z,14Z)-O(5,6)); PC(DiMe(11,5)/20:4(5E,8Z,12Z,14Z)-OH(11R)); PC(DiMe(11,5)/20:4(5Z,7E,11Z,14Z)-OH(9)); PC(DiMe(11,5)/20:4(5Z,8Z,10E,14Z)-OH(12S)); PC(DiMe(11,5)/20:4(5Z,8Z,11Z,13E)+=O(15)); PC(DiMe(11,5)/20:4(5Z,8Z,11Z,13E)-OH(15S)); PC(DiMe(11,5)/20:4(5Z,8Z,11Z,14Z)-OH(16R)); PC(DiMe(11,5)/20:4(5Z,8Z,11Z,14Z)-OH(17)); PC(DiMe(11,5)/20:4(5Z,8Z,11Z,14Z)-OH(18R)); PC(DiMe(11,5)/20:4(5Z,8Z,11Z,14Z)-OH(19S)); PC(DiMe(11,5)/20:4(5Z,8Z,11Z,14Z)-OH(20)); PC(DiMe(11,5)/20:4(6E,8Z,11Z,13E)-2OH(5S,15S)); PC(DiMe(11,5)/20:4(6E,8Z,11Z,14Z)+=O(5)); PC(DiMe(11,5)/20:4(6E,8Z,11Z,14Z)-OH(5S)); PC(DiMe(11,5)/20:4(6Z,8E,10E,14Z)-2OH(5S,12R)); PC(DiMe(11,5)/20:4(7E,9E,11Z,13E)-3OH(5S,6R,15S)); PC(DiMe(11,5)/20:4(8Z,11Z,14Z,17Z)-2OH(5S,6R)); PC(DiMe(11,5)/20:5(5Z,8Z,10E,14Z,17Z)-OH(12)); PC(DiMe(11,5)/20:5(5Z,8Z,11Z,14Z,16E)-OH(18)); PC(DiMe(11,5)/20:5(5Z,8Z,11Z,14Z,16E)-OH(18R)); PC(DiMe(11,5)/20:5(6E,8Z,11Z,14Z,17Z)-OH(5)); PC(DiMe(11,5)/20:5(7Z,9Z,11E,13E,17Z)-3OH(5,6,15)); PC(DiMe(11,5)/22:5(4Z,7Z,10Z,13Z,19Z)-O(16,17)); PC(DiMe(11,5)/22:6(4Z,7Z,10Z,12E,16Z,19Z)-OH(14)); PC(DiMe(11,5)/22:6(4Z,7Z,10Z,13E,15E,19Z)-OH(17)); PC(DiMe(11,5)/22:6(4Z,7Z,11E,13Z,15E,19Z)-2OH(10S,17)); PC(DiMe(11,5)/22:6(4Z,8Z,10Z,13Z,16Z,19Z)-OH(7)); PC(DiMe(11,5)/22:6(5Z,7Z,10Z,13Z,16Z,19Z)-OH(4)); PC(DiMe(11,5)/22:6(5Z,8E,10Z,13Z,15E,19Z)-2OH(7S, 17S)); PC(DiMe(11,5)/5-iso PGF2VI); PC(DiMe(11,5)/6 keto-PGF1alpha); PC(DiMe(11,5)/DiMe(11,3)); PC(DiMe(11,5)/DiMe(11,5)); PC(DiMe(11,5)/DiMe(13,5)); PC(DiMe(11,5)/DiMe(9,3)); PC(DiMe(11,5)/DiMe(9,5)); PC(DiMe(11,5)/LTE4); PC(DiMe(11,5)/MonoMe(11,3)); PC(DiMe(11,5)/MonoMe(11,5)); PC(DiMe(11,5)/MonoMe(13,5)); PC(DiMe(11,5)/MonoMe(9,5)); PC(DiMe(11,5)/PGD1); PC(DiMe(11,5)/PGD2); PC(DiMe(11,5)/PGE1); PC(DiMe(11,5)/PGE2); PC(DiMe(11,5)/PGF1alpha); PC(DiMe(11,5)/PGF2alpha); PC(DiMe(11,5)/PGJ2); PC(DiMe(11,5)/TXB2); PC(DiMe(13,5)/18:1(12Z)-2OH(9,10)); PC(DiMe(13,5)/18:1(12Z)-O(9S,10R)); PC(DiMe(13,5)/18:1(9Z)-O(12,13)); PC(DiMe(13,5)/18:2(10E,12Z)+=O(9)); PC(DiMe(13,5)/18:2(9Z,11E)+=O(13)); PC(DiMe(13,5)/18:3(10,12,15)-OH(9)); PC(DiMe(13,5)/18:3(9,11,15)-OH(13)); PC(DiMe(13,5)/20:3(5Z,11Z,14Z)-O(8,9)); PC(DiMe(13,5)/20:3(5Z,8Z,11Z)-O(14R,15S)); PC(DiMe(13,5)/20:3(5Z,8Z,14Z)-O(11S,12R)); PC(DiMe(13,5)/20:3(6,8,11)-OH(5)); PC(DiMe(13,5)/20:3(8Z,11Z,14Z)-2OH(5,6)); PC(DiMe(13,5)/20:3(8Z,11Z,14Z)-O(5,6)); PC(DiMe(13,5)/20:4(5E,8Z,12Z,14Z)-OH(11R)); PC(DiMe(13,5)/20:4(5Z,7E,11Z,14Z)-OH(9)); PC(DiMe(13,5)/20:4(5Z,8Z,10E,14Z)-OH(12S)); PC(DiMe(13,5)/20:4(5Z,8Z,11Z,13E)+=O(15)); PC(DiMe(13,5)/20:4(5Z,8Z,11Z,13E)-OH(15S)); PC(DiMe(13,5)/20:4(5Z,8Z,11Z,14Z)-OH(16R)); PC(DiMe(13,5)/20:4(5Z,8Z,11Z,14Z)-OH(17)); PC(DiMe(13,5)/20:4(5Z,8Z,11Z,14Z)-OH(18R)); PC(DiMe(13,5)/20:4(5Z,8Z,11Z,14Z)-OH(19S)); PC(DiMe(13,5)/20:4(5Z,8Z,11Z,14Z)-OH(20)); PC(DiMe(13,5)/20:4(6E,8Z,11Z,13E)-2OH(5S,15S)); PC(DiMe(13,5)/20:4(6E,8Z,11Z,14Z)+=O(5)); PC(DiMe(13,5)/20:4(6E,8Z,11Z,14Z)-OH(5S)); PC(DiMe(13,5)/20:4(6Z,8E,10E,14Z)-2OH(5S,12R)); PC(DiMe(13,5)/20:4(7E,9E,11Z,13E)-3OH(5S,6R,15S)); PC(DiMe(13,5)/20:4(8Z,11Z,14Z,17Z)-2OH(5S,6R)); PC(DiMe(13,5)/20:5(5Z,8Z,10E,14Z,17Z)-OH(12)); PC(DiMe(13,5)/20:5(5Z,8Z,11Z,14Z,16E)-OH(18)); PC(DiMe(13,5)/20:5(5Z,8Z,11Z,14Z,16E)-OH(18R)); PC(DiMe(13,5)/20:5(6E,8Z,11Z,14Z,17Z)-OH(5)); PC(DiMe(13,5)/20:5(7Z,9Z,11E,13E,17Z)-3OH(5,6,15)); PC(DiMe(13,5)/22:5(4Z,7Z,10Z,13Z,19Z)-O(16,17)); PC(DiMe(13,5)/22:6(4Z,7Z,10Z,12E,16Z,19Z)-OH(14)); PC(DiMe(13,5)/22:6(4Z,7Z,10Z,13E,15E,19Z)-OH(17)); PC(DiMe(13,5)/22:6(4Z,7Z,11E,13Z,15E,19Z)-2OH(10S,17)); PC(DiMe(13,5)/22:6(4Z,8Z,10Z,13Z,16Z,19Z)-OH(7)); PC(DiMe(13,5)/22:6(5Z,7Z,10Z,13Z,16Z,19Z)-OH(4)); PC(DiMe(13,5)/22:6(5Z,8E,10Z,13Z,15E,19Z)-2OH(7S, 17S)); PC(DiMe(13,5)/5-iso PGF2VI); PC(DiMe(13,5)/6 keto-PGF1alpha); PC(DiMe(13,5)/DiMe(11,3)); PC(DiMe(13,5)/DiMe(11,5)); PC(DiMe(13,5)/DiMe(13,5)); PC(DiMe(13,5)/DiMe(9,3)); PC(DiMe(13,5)/DiMe(9,5)); PC(DiMe(13,5)/LTE4); PC(DiMe(13,5)/MonoMe(11,3)); PC(DiMe(13,5)/MonoMe(11,5)); PC(DiMe(13,5)/MonoMe(13,5)); PC(DiMe(13,5)/MonoMe(9,5)); PC(DiMe(13,5)/PGD1); PC(DiMe(13,5)/PGD2); PC(DiMe(13,5)/PGE1); PC(DiMe(13,5)/PGE2); PC(DiMe(13,5)/PGF1alpha); PC(DiMe(13,5)/PGF2alpha); PC(DiMe(13,5)/PGJ2); PC(DiMe(13,5)/TXB2); PC(DiMe(9,3)/18:1(12Z)-2OH(9,10)); PC(DiMe(9,3)/18:1(12Z)-O(9S,10R)); PC(DiMe(9,3)/18:1(9Z)-O(12,13)); PC(DiMe(9,3)/18:2(10E,12Z)+=O(9)); PC(DiMe(9,3)/18:2(9Z,11E)+=O(13)); PC(DiMe(9,3)/18:3(10,12,15)-OH(9)); PC(DiMe(9,3)/18:3(9,11,15)-OH(13)); PC(DiMe(9,3)/20:3(5Z,11Z,14Z)-O(8,9)); PC(DiMe(9,3)/20:3(5Z,8Z,11Z)-O(14R,15S)); PC(DiMe(9,3)/20:3(5Z,8Z,14Z)-O(11S,12R)); PC(DiMe(9,3)/20:3(6,8,11)-OH(5)); PC(DiMe(9,3)/20:3(8Z,11Z,14Z)-2OH(5,6)); PC(DiMe(9,3)/20:3(8Z,11Z,14Z)-O(5,6)); PC(DiMe(9,3)/20:4(5E,8Z,12Z,14Z)-OH(11R)); PC(DiMe(9,3)/20:4(5Z,7E,11Z,14Z)-OH(9)); PC(DiMe(9,3)/20:4(5Z,8Z,10E,14Z)-OH(12S)); PC(DiMe(9,3)/20:4(5Z,8Z,11Z,13E)+=O(15)); PC(DiMe(9,3)/20:4(5Z,8Z,11Z,13E)-OH(15S)); PC(DiMe(9,3)/20:4(5Z,8Z,11Z,14Z)-OH(16R)); PC(DiMe(9,3)/20:4(5Z,8Z,11Z,14Z)-OH(17)); PC(DiMe(9,3)/20:4(5Z,8Z,11Z,14Z)-OH(18R)); PC(DiMe(9,3)/20:4(5Z,8Z,11Z,14Z)-OH(19S)); PC(DiMe(9,3)/20:4(5Z,8Z,11Z,14Z)-OH(20)); PC(DiMe(9,3)/20:4(6E,8Z,11Z,13E)-2OH(5S,15S)); PC(DiMe(9,3)/20:4(6E,8Z,11Z,14Z)+=O(5)); PC(DiMe(9,3)/20:4(6E,8Z,11Z,14Z)-OH(5S)); PC(DiMe(9,3)/20:4(6Z,8E,10E,14Z)-2OH(5S,12R)); PC(DiMe(9,3)/20:4(7E,9E,11Z,13E)-3OH(5S,6R,15S)); PC(DiMe(9,3)/20:4(8Z,11Z,14Z,17Z)-2OH(5S,6R)); PC(DiMe(9,3)/20:5(5Z,8Z,10E,14Z,17Z)-OH(12)); PC(DiMe(9,3)/20:5(5Z,8Z,11Z,14Z,16E)-OH(18)); PC(DiMe(9,3)/20:5(5Z,8Z,11Z,14Z,16E)-OH(18R)); PC(DiMe(9,3)/20:5(6E,8Z,11Z,14Z,17Z)-OH(5)); PC(DiMe(9,3)/20:5(7Z,9Z,11E,13E,17Z)-3OH(5,6,15)); PC(DiMe(9,3)/22:5(4Z,7Z,10Z,13Z,19Z)-O(16,17)); PC(DiMe(9,3)/22:6(4Z,7Z,10Z,12E,16Z,19Z)-OH(14)); PC(DiMe(9,3)/22:6(4Z,7Z,10Z,13E,15E,19Z)-OH(17)); PC(DiMe(9,3)/22:6(4Z,7Z,11E,13Z,15E,19Z)-2OH(10S,17)); PC(DiMe(9,3)/22:6(4Z,8Z,10Z,13Z,16Z,19Z)-OH(7)); PC(DiMe(9,3)/22:6(5Z,7Z,10Z,13Z,16Z,19Z)-OH(4)); PC(DiMe(9,3)/22:6(5Z,8E,10Z,13Z,15E,19Z)-2OH(7S, 17S)); PC(DiMe(9,3)/5-iso PGF2VI); PC(DiMe(9,3)/6 keto-PGF1alpha); PC(DiMe(9,3)/DiMe(11,3)); PC(DiMe(9,3)/DiMe(11,5)); PC(DiMe(9,3)/DiMe(13,5)); PC(DiMe(9,3)/DiMe(9,3)); PC(DiMe(9,3)/DiMe(9,5)); PC(DiMe(9,3)/LTE4); PC(DiMe(9,3)/MonoMe(11,3)); PC(DiMe(9,3)/MonoMe(11,5)); PC(DiMe(9,3)/MonoMe(13,5)); PC(DiMe(9,3)/MonoMe(9,5)); PC(DiMe(9,3)/PGD1); PC(DiMe(9,3)/PGD2); PC(DiMe(9,3)/PGE1); PC(DiMe(9,3)/PGE2); PC(DiMe(9,3)/PGF1alpha); PC(DiMe(9,3)/PGF2alpha); PC(DiMe(9,3)/PGJ2); PC(DiMe(9,3)/TXB2); PC(DiMe(9,5)/18:1(12Z)-2OH(9,10)); PC(DiMe(9,5)/18:1(12Z)-O(9S,10R)); PC(DiMe(9,5)/18:1(9Z)-O(12,13)); PC(DiMe(9,5)/18:2(10E,12Z)+=O(9)); PC(DiMe(9,5)/18:2(9Z,11E)+=O(13)); PC(DiMe(9,5)/18:3(10,12,15)-OH(9)); PC(DiMe(9,5)/18:3(9,11,15)-OH(13)); PC(DiMe(9,5)/20:3(5Z,11Z,14Z)-O(8,9)); PC(DiMe(9,5)/20:3(5Z,8Z,11Z)-O(14R,15S)); PC(DiMe(9,5)/20:3(5Z,8Z,14Z)-O(11S,12R)); PC(DiMe(9,5)/20:3(6,8,11)-OH(5)); PC(DiMe(9,5)/20:3(8Z,11Z,14Z)-2OH(5,6)); PC(DiMe(9,5)/20:3(8Z,11Z,14Z)-O(5,6)); PC(DiMe(9,5)/20:4(5E,8Z,12Z,14Z)-OH(11R)); PC(DiMe(9,5)/20:4(5Z,7E,11Z,14Z)-OH(9)); PC(DiMe(9,5)/20:4(5Z,8Z,10E,14Z)-OH(12S)); PC(DiMe(9,5)/20:4(5Z,8Z,11Z,13E)+=O(15)); PC(DiMe(9,5)/20:4(5Z,8Z,11Z,13E)-OH(15S)); PC(DiMe(9,5)/20:4(5Z,8Z,11Z,14Z)-OH(16R)); PC(DiMe(9,5)/20:4(5Z,8Z,11Z,14Z)-OH(17)); PC(DiMe(9,5)/20:4(5Z,8Z,11Z,14Z)-OH(18R)); PC(DiMe(9,5)/20:4(5Z,8Z,11Z,14Z)-OH(19S)); PC(DiMe(9,5)/20:4(5Z,8Z,11Z,14Z)-OH(20)); PC(DiMe(9,5)/20:4(6E,8Z,11Z,13E)-2OH(5S,15S)); PC(DiMe(9,5)/20:4(6E,8Z,11Z,14Z)+=O(5)); PC(DiMe(9,5)/20:4(6E,8Z,11Z,14Z)-OH(5S)); PC(DiMe(9,5)/20:4(6Z,8E,10E,14Z)-2OH(5S,12R)); PC(DiMe(9,5)/20:4(7E,9E,11Z,13E)-3OH(5S,6R,15S)); PC(DiMe(9,5)/20:4(8Z,11Z,14Z,17Z)-2OH(5S,6R)); PC(DiMe(9,5)/20:5(5Z,8Z,10E,14Z,17Z)-OH(12)); PC(DiMe(9,5)/20:5(5Z,8Z,11Z,14Z,16E)-OH(18)); PC(DiMe(9,5)/20:5(5Z,8Z,11Z,14Z,16E)-OH(18R)); PC(DiMe(9,5)/20:5(6E,8Z,11Z,14Z,17Z)-OH(5)); PC(DiMe(9,5)/20:5(7Z,9Z,11E,13E,17Z)-3OH(5,6,15)); PC(DiMe(9,5)/22:5(4Z,7Z,10Z,13Z,19Z)-O(16,17)); PC(DiMe(9,5)/22:6(4Z,7Z,10Z,12E,16Z,19Z)-OH(14)); PC(DiMe(9,5)/22:6(4Z,7Z,10Z,13E,15E,19Z)-OH(17)); PC(DiMe(9,5)/22:6(4Z,7Z,11E,13Z,15E,19Z)-2OH(10S,17)); PC(DiMe(9,5)/22:6(4Z,8Z,10Z,13Z,16Z,19Z)-OH(7)); PC(DiMe(9,5)/22:6(5Z,7Z,10Z,13Z,16Z,19Z)-OH(4)); PC(DiMe(9,5)/22:6(5Z,8E,10Z,13Z,15E,19Z)-2OH(7S, 17S)); PC(DiMe(9,5)/5-iso PGF2VI); PC(DiMe(9,5)/6 keto-PGF1alpha); PC(DiMe(9,5)/DiMe(11,3)); PC(DiMe(9,5)/DiMe(11,5)); PC(DiMe(9,5)/DiMe(13,5)); PC(DiMe(9,5)/DiMe(9,3)); PC(DiMe(9,5)/DiMe(9,5)); PC(DiMe(9,5)/LTE4); PC(DiMe(9,5)/MonoMe(11,3)); PC(DiMe(9,5)/MonoMe(11,5)); PC(DiMe(9,5)/MonoMe(13,5)); PC(DiMe(9,5)/MonoMe(9,5)); PC(DiMe(9,5)/PGD1); PC(DiMe(9,5)/PGD2); PC(DiMe(9,5)/PGE1); PC(DiMe(9,5)/PGE2); PC(DiMe(9,5)/PGF1alpha); PC(DiMe(9,5)/PGF2alpha); PC(DiMe(9,5)/PGJ2); PC(DiMe(9,5)/TXB2); PC(LTE4/14:0); PC(LTE4/14:1(9Z)); PC(LTE4/15:0); PC(LTE4/16:0); PC(LTE4/16:1(9Z)); PC(LTE4/17:0); PC(LTE4/18:0); PC(LTE4/18:1(11Z)); PC(LTE4/18:1(9Z)); PC(LTE4/18:2(9Z,12Z)); PC(LTE4/18:3(6Z,9Z,12Z)); PC(LTE4/18:3(9Z,12Z,15Z)); PC(LTE4/18:4(6Z,9Z,12Z,15Z)); PC(LTE4/20:0); PC(LTE4/20:1(11Z)); PC(LTE4/20:2(11Z,14Z)); PC(LTE4/20:3(5Z,8Z,11Z)); PC(LTE4/20:3(8Z,11Z,14Z)); PC(LTE4/20:4(5Z,8Z,11Z,14Z)); PC(LTE4/20:4(8Z,11Z,14Z,17Z)); PC(LTE4/20:5(5Z,8Z,11Z,14Z,17Z)); PC(LTE4/22:0); PC(LTE4/22:1(13Z)); PC(LTE4/22:2(13Z,16Z)); PC(LTE4/22:3(10Z,13Z,16Z)); PC(LTE4/22:4(7Z,10Z,13Z,16Z)); PC(LTE4/22:5(4Z,7Z,10Z,13Z,16Z)); PC(LTE4/22:5(7Z,10Z,13Z,16Z,19Z)); PC(LTE4/22:6(4Z,7Z,10Z,13Z,16Z,19Z)); PC(LTE4/24:0); PC(LTE4/24:1(15Z)); PC(LTE4/2:0); PC(LTE4/DiMe(11,3)); PC(LTE4/DiMe(11,5)); PC(LTE4/DiMe(13,5)); PC(LTE4/DiMe(9,3)); PC(LTE4/DiMe(9,5)); PC(LTE4/P-16:0); PC(LTE4/P-18:0); PC(LTE4/P-18:1(11Z)); PC(LTE4/P-18:1(9Z)); PC(MonoMe(11,3)/DiMe(11,3)); PC(MonoMe(11,3)/DiMe(11,5)); PC(MonoMe(11,3)/DiMe(13,5)); PC(MonoMe(11,3)/DiMe(9,3)); PC(MonoMe(11,3)/DiMe(9,5)); PC(MonoMe(11,3)/MonoMe(11,3)); PC(MonoMe(11,3)/MonoMe(11,5)); PC(MonoMe(11,3)/MonoMe(13,5)); PC(MonoMe(11,3)/MonoMe(9,5)); PC(MonoMe(11,5)/DiMe(11,3)); PC(MonoMe(11,5)/DiMe(11,5)); PC(MonoMe(11,5)/DiMe(13,5)); PC(MonoMe(11,5)/DiMe(9,3)); PC(MonoMe(11,5)/DiMe(9,5)); PC(MonoMe(11,5)/MonoMe(11,3)); PC(MonoMe(11,5)/MonoMe(11,5)); PC(MonoMe(11,5)/MonoMe(13,5)); PC(MonoMe(11,5)/MonoMe(9,5)); PC(MonoMe(13,5)/DiMe(11,3)); PC(MonoMe(13,5)/DiMe(11,5)); PC(MonoMe(13,5)/DiMe(13,5)); PC(MonoMe(13,5)/DiMe(9,3)); PC(MonoMe(13,5)/DiMe(9,5)); PC(MonoMe(13,5)/MonoMe(11,3)); PC(MonoMe(13,5)/MonoMe(11,5)); PC(MonoMe(13,5)/MonoMe(13,5)); PC(MonoMe(13,5)/MonoMe(9,5)); PC(MonoMe(9,5)/DiMe(11,3)); PC(MonoMe(9,5)/DiMe(11,5)); PC(MonoMe(9,5)/DiMe(13,5)); PC(MonoMe(9,5)/DiMe(9,3)); PC(MonoMe(9,5)/DiMe(9,5)); PC(MonoMe(9,5)/MonoMe(11,3)); PC(MonoMe(9,5)/MonoMe(11,5)); PC(MonoMe(9,5)/MonoMe(13,5)); PC(MonoMe(9,5)/MonoMe(9,5)); PC(O-16:0/20:3(8Z,11Z,14Z)); PC(O-16:0/20:5(5Z,8Z,11Z,14Z,17Z)); PC(P-16:0/18:1(12Z)-2OH(9,10)); PC(P-16:0/18:1(12Z)-O(9S,10R)); PC(P-16:0/18:1(9Z)-O(12,13)); PC(P-16:0/18:2(10E,12Z)+=O(9)); PC(P-16:0/18:2(9Z,11E)+=O(13)); PC(P-16:0/18:3(10,12,15)-OH(9)); PC(P-16:0/18:3(9,11,15)-OH(13)); PC(P-16:0/20:3(5Z,11Z,14Z)-O(8,9)); PC(P-16:0/20:3(5Z,8Z,11Z)-O(14R,15S)); PC(P-16:0/20:3(5Z,8Z,14Z)-O(11S,12R)); PC(P-16:0/20:3(6,8,11)-OH(5)); PC(P-16:0/20:3(8Z,11Z,14Z)-2OH(5,6)); PC(P-16:0/20:3(8Z,11Z,14Z)-O(5,6)); PC(P-16:0/20:4(5E,8Z,12Z,14Z)-OH(11R)); PC(P-16:0/20:4(5Z,7E,11Z,14Z)-OH(9)); PC(P-16:0/20:4(5Z,8Z,10E,14Z)-OH(12S)); PC(P-16:0/20:4(5Z,8Z,11Z,13E)+=O(15)); PC(P-16:0/20:4(5Z,8Z,11Z,13E)-OH(15S)); PC(P-16:0/20:4(5Z,8Z,11Z,14Z)-OH(16R)); PC(P-16:0/20:4(5Z,8Z,11Z,14Z)-OH(17)); PC(P-16:0/20:4(5Z,8Z,11Z,14Z)-OH(18R)); PC(P-16:0/20:4(5Z,8Z,11Z,14Z)-OH(19S)); PC(P-16:0/20:4(5Z,8Z,11Z,14Z)-OH(20)); PC(P-16:0/20:4(6E,8Z,11Z,13E)-2OH(5S,15S)); PC(P-16:0/20:4(6E,8Z,11Z,14Z)+=O(5)); PC(P-16:0/20:4(6E,8Z,11Z,14Z)-OH(5S)); PC(P-16:0/20:4(6Z,8E,10E,14Z)-2OH(5S,12R)); PC(P-16:0/20:4(7E,9E,11Z,13E)-3OH(5S,6R,15S)); PC(P-16:0/20:4(8Z,11Z,14Z,17Z)-2OH(5S,6R)); PC(P-16:0/20:5(5Z,8Z,10E,14Z,17Z)-OH(12)); PC(P-16:0/20:5(5Z,8Z,11Z,14Z,16E)-OH(18)); PC(P-16:0/20:5(5Z,8Z,11Z,14Z,16E)-OH(18R)); PC(P-16:0/20:5(6E,8Z,11Z,14Z,17Z)-OH(5)); PC(P-16:0/20:5(7Z,9Z,11E,13E,17Z)-3OH(5,6,15)); PC(P-16:0/22:5(4Z,7Z,10Z,13Z,19Z)-O(16,17)); PC(P-16:0/22:6(4Z,7Z,10Z,12E,16Z,19Z)-OH(14)); PC(P-16:0/22:6(4Z,7Z,10Z,13E,15E,19Z)-OH(17)); PC(P-16:0/22:6(4Z,7Z,11E,13Z,15E,19Z)-2OH(10S,17)); PC(P-16:0/22:6(4Z,8Z,10Z,13Z,16Z,19Z)-OH(7)); PC(P-16:0/22:6(5Z,7Z,10Z,13Z,16Z,19Z)-OH(4)); PC(P-16:0/22:6(5Z,8E,10Z,13Z,15E,19Z)-2OH(7S, 17S)); PC(P-16:0/5-iso PGF2VI); PC(P-16:0/6 keto-PGF1alpha); PC(P-16:0/LTE4); PC(P-16:0/PGD1); PC(P-16:0/PGD2); PC(P-16:0/PGE1); PC(P-16:0/PGE2); PC(P-16:0/PGF1alpha); PC(P-16:0/PGF2alpha); PC(P-16:0/PGJ2); PC(P-16:0/TXB2); PC(P-18:0/18:1(12Z)-2OH(9,10)); PC(P-18:0/18:1(12Z)-O(9S,10R)); PC(P-18:0/18:1(9Z)-O(12,13)); PC(P-18:0/18:2(10E,12Z)+=O(9)); PC(P-18:0/18:2(9Z,11E)+=O(13)); PC(P-18:0/18:3(10,12,15)-OH(9)); PC(P-18:0/18:3(9,11,15)-OH(13)); PC(P-18:0/20:3(5Z,11Z,14Z)-O(8,9)); PC(P-18:0/20:3(5Z,8Z,11Z)-O(14R,15S)); PC(P-18:0/20:3(5Z,8Z,14Z)-O(11S,12R)); PC(P-18:0/20:3(6,8,11)-OH(5)); PC(P-18:0/20:3(8Z,11Z,14Z)-2OH(5,6)); PC(P-18:0/20:3(8Z,11Z,14Z)-O(5,6)); PC(P-18:0/20:4(5E,8Z,12Z,14Z)-OH(11R)); PC(P-18:0/20:4(5Z,7E,11Z,14Z)-OH(9)); PC(P-18:0/20:4(5Z,8Z,10E,14Z)-OH(12S)); PC(P-18:0/20:4(5Z,8Z,11Z,13E)+=O(15)); PC(P-18:0/20:4(5Z,8Z,11Z,13E)-OH(15S)); PC(P-18:0/20:4(5Z,8Z,11Z,14Z)-OH(16R)); PC(P-18:0/20:4(5Z,8Z,11Z,14Z)-OH(17)); PC(P-18:0/20:4(5Z,8Z,11Z,14Z)-OH(18R)); PC(P-18:0/20:4(5Z,8Z,11Z,14Z)-OH(19S)); PC(P-18:0/20:4(5Z,8Z,11Z,14Z)-OH(20)); PC(P-18:0/20:4(6E,8Z,11Z,13E)-2OH(5S,15S)); PC(P-18:0/20:4(6E,8Z,11Z,14Z)+=O(5)); PC(P-18:0/20:4(6E,8Z,11Z,14Z)-OH(5S)); PC(P-18:0/20:4(6Z,8E,10E,14Z)-2OH(5S,12R)); PC(P-18:0/20:4(7E,9E,11Z,13E)-3OH(5S,6R,15S)); PC(P-18:0/20:4(8Z,11Z,14Z,17Z)-2OH(5S,6R)); PC(P-18:0/20:5(5Z,8Z,10E,14Z,17Z)-OH(12)); PC(P-18:0/20:5(5Z,8Z,11Z,14Z,16E)-OH(18)); PC(P-18:0/20:5(5Z,8Z,11Z,14Z,16E)-OH(18R)); PC(P-18:0/20:5(6E,8Z,11Z,14Z,17Z)-OH(5)); PC(P-18:0/20:5(7Z,9Z,11E,13E,17Z)-3OH(5,6,15)); PC(P-18:0/22:5(4Z,7Z,10Z,13Z,19Z)-O(16,17)); PC(P-18:0/22:6(4Z,7Z,10Z,12E,16Z,19Z)-OH(14)); PC(P-18:0/22:6(4Z,7Z,10Z,13E,15E,19Z)-OH(17)); PC(P-18:0/22:6(4Z,7Z,11E,13Z,15E,19Z)-2OH(10S,17)); PC(P-18:0/22:6(4Z,8Z,10Z,13Z,16Z,19Z)-OH(7)); PC(P-18:0/22:6(5Z,7Z,10Z,13Z,16Z,19Z)-OH(4)); PC(P-18:0/22:6(5Z,8E,10Z,13Z,15E,19Z)-2OH(7S, 17S)); PC(P-18:0/5-iso PGF2VI); PC(P-18:0/6 keto-PGF1alpha); PC(P-18:0/LTE4); PC(P-18:0/PGD1); PC(P-18:0/PGD2); PC(P-18:0/PGE1); PC(P-18:0/PGE2); PC(P-18:0/PGF1alpha); PC(P-18:0/PGF2alpha); PC(P-18:0/PGJ2); PC(P-18:0/TXB2); PC(P-18:1(11Z)/18:1(12Z)-2OH(9,10)); PC(P-18:1(11Z)/18:1(12Z)-O(9S,10R)); PC(P-18:1(11Z)/18:1(9Z)-O(12,13)); PC(P-18:1(11Z)/18:2(10E,12Z)+=O(9)); PC(P-18:1(11Z)/18:2(9Z,11E)+=O(13)); PC(P-18:1(11Z)/18:3(10,12,15)-OH(9)); PC(P-18:1(11Z)/18:3(9,11,15)-OH(13)); PC(P-18:1(11Z)/20:3(5Z,11Z,14Z)-O(8,9)); PC(P-18:1(11Z)/20:3(5Z,8Z,11Z)-O(14R,15S)); PC(P-18:1(11Z)/20:3(5Z,8Z,14Z)-O(11S,12R)); PC(P-18:1(11Z)/20:3(6,8,11)-OH(5)); PC(P-18:1(11Z)/20:3(8Z,11Z,14Z)-2OH(5,6)); PC(P-18:1(11Z)/20:3(8Z,11Z,14Z)-O(5,6)); PC(P-18:1(11Z)/20:4(5E,8Z,12Z,14Z)-OH(11R)); PC(P-18:1(11Z)/20:4(5Z,7E,11Z,14Z)-OH(9)); PC(P-18:1(11Z)/20:4(5Z,8Z,10E,14Z)-OH(12S)); PC(P-18:1(11Z)/20:4(5Z,8Z,11Z,13E)+=O(15)); PC(P-18:1(11Z)/20:4(5Z,8Z,11Z,13E)-OH(15S)); PC(P-18:1(11Z)/20:4(5Z,8Z,11Z,14Z)-OH(16R)); PC(P-18:1(11Z)/20:4(5Z,8Z,11Z,14Z)-OH(17)); PC(P-18:1(11Z)/20:4(5Z,8Z,11Z,14Z)-OH(18R)); PC(P-18:1(11Z)/20:4(5Z,8Z,11Z,14Z)-OH(19S)); PC(P-18:1(11Z)/20:4(5Z,8Z,11Z,14Z)-OH(20)); PC(P-18:1(11Z)/20:4(6E,8Z,11Z,13E)-2OH(5S,15S)); PC(P-18:1(11Z)/20:4(6E,8Z,11Z,14Z)+=O(5)); PC(P-18:1(11Z)/20:4(6E,8Z,11Z,14Z)-OH(5S)); PC(P-18:1(11Z)/20:4(6Z,8E,10E,14Z)-2OH(5S,12R)); PC(P-18:1(11Z)/20:4(7E,9E,11Z,13E)-3OH(5S,6R,15S)); PC(P-18:1(11Z)/20:4(8Z,11Z,14Z,17Z)-2OH(5S,6R)); PC(P-18:1(11Z)/20:5(5Z,8Z,10E,14Z,17Z)-OH(12)); PC(P-18:1(11Z)/20:5(5Z,8Z,11Z,14Z,16E)-OH(18)); PC(P-18:1(11Z)/20:5(5Z,8Z,11Z,14Z,16E)-OH(18R)); PC(P-18:1(11Z)/20:5(6E,8Z,11Z,14Z,17Z)-OH(5)); PC(P-18:1(11Z)/20:5(7Z,9Z,11E,13E,17Z)-3OH(5,6,15)); PC(P-18:1(11Z)/22:5(4Z,7Z,10Z,13Z,19Z)-O(16,17)); PC(P-18:1(11Z)/22:6(4Z,7Z,10Z,12E,16Z,19Z)-OH(14)); PC(P-18:1(11Z)/22:6(4Z,7Z,10Z,13E,15E,19Z)-OH(17)); PC(P-18:1(11Z)/22:6(4Z,7Z,11E,13Z,15E,19Z)-2OH(10S,17)); PC(P-18:1(11Z)/22:6(4Z,8Z,10Z,13Z,16Z,19Z)-OH(7)); PC(P-18:1(11Z)/22:6(5Z,7Z,10Z,13Z,16Z,19Z)-OH(4)); PC(P-18:1(11Z)/22:6(5Z,8E,10Z,13Z,15E,19Z)-2OH(7S, 17S)); PC(P-18:1(11Z)/5-iso PGF2VI); PC(P-18:1(11Z)/6 keto-PGF1alpha); PC(P-18:1(11Z)/LTE4); PC(P-18:1(11Z)/PGD1); PC(P-18:1(11Z)/PGD2); PC(P-18:1(11Z)/PGE1); PC(P-18:1(11Z)/PGE2); PC(P-18:1(11Z)/PGF1alpha); PC(P-18:1(11Z)/PGF2alpha); PC(P-18:1(11Z)/PGJ2); PC(P-18:1(11Z)/TXB2); PC(P-18:1(9Z)/18:1(12Z)-2OH(9,10)); PC(P-18:1(9Z)/18:1(12Z)-O(9S,10R)); PC(P-18:1(9Z)/18:1(9Z)-O(12,13)); PC(P-18:1(9Z)/18:2(10E,12Z)+=O(9)); PC(P-18:1(9Z)/18:2(9Z,11E)+=O(13)); PC(P-18:1(9Z)/18:3(10,12,15)-OH(9)); PC(P-18:1(9Z)/18:3(9,11,15)-OH(13)); PC(P-18:1(9Z)/20:3(5Z,11Z,14Z)-O(8,9)); PC(P-18:1(9Z)/20:3(5Z,8Z,11Z)-O(14R,15S)); PC(P-18:1(9Z)/20:3(5Z,8Z,14Z)-O(11S,12R)); PC(P-18:1(9Z)/20:3(6,8,11)-OH(5)); PC(P-18:1(9Z)/20:3(8Z,11Z,14Z)-2OH(5,6)); PC(P-18:1(9Z)/20:3(8Z,11Z,14Z)-O(5,6)); PC(P-18:1(9Z)/20:4(5E,8Z,12Z,14Z)-OH(11R)); PC(P-18:1(9Z)/20:4(5Z,7E,11Z,14Z)-OH(9)); PC(P-18:1(9Z)/20:4(5Z,8Z,10E,14Z)-OH(12S)); PC(P-18:1(9Z)/20:4(5Z,8Z,11Z,13E)+=O(15)); PC(P-18:1(9Z)/20:4(5Z,8Z,11Z,13E)-OH(15S)); PC(P-18:1(9Z)/20:4(5Z,8Z,11Z,14Z)-OH(16R)); PC(P-18:1(9Z)/20:4(5Z,8Z,11Z,14Z)-OH(17)); PC(P-18:1(9Z)/20:4(5Z,8Z,11Z,14Z)-OH(18R)); PC(P-18:1(9Z)/20:4(5Z,8Z,11Z,14Z)-OH(19S)); PC(P-18:1(9Z)/20:4(5Z,8Z,11Z,14Z)-OH(20)); PC(P-18:1(9Z)/20:4(6E,8Z,11Z,13E)-2OH(5S,15S)); PC(P-18:1(9Z)/20:4(6E,8Z,11Z,14Z)+=O(5)); PC(P-18:1(9Z)/20:4(6E,8Z,11Z,14Z)-OH(5S)); PC(P-18:1(9Z)/20:4(6Z,8E,10E,14Z)-2OH(5S,12R)); PC(P-18:1(9Z)/20:4(7E,9E,11Z,13E)-3OH(5S,6R,15S)); PC(P-18:1(9Z)/20:4(8Z,11Z,14Z,17Z)-2OH(5S,6R)); PC(P-18:1(9Z)/20:5(5Z,8Z,10E,14Z,17Z)-OH(12)); PC(P-18:1(9Z)/20:5(5Z,8Z,11Z,14Z,16E)-OH(18)); PC(P-18:1(9Z)/20:5(5Z,8Z,11Z,14Z,16E)-OH(18R)); PC(P-18:1(9Z)/20:5(6E,8Z,11Z,14Z,17Z)-OH(5)); PC(P-18:1(9Z)/20:5(7Z,9Z,11E,13E,17Z)-3OH(5,6,15)); PC(P-18:1(9Z)/22:5(4Z,7Z,10Z,13Z,19Z)-O(16,17)); PC(P-18:1(9Z)/22:6(4Z,7Z,10Z,12E,16Z,19Z)-OH(14)); PC(P-18:1(9Z)/22:6(4Z,7Z,10Z,13E,15E,19Z)-OH(17)); PC(P-18:1(9Z)/22:6(4Z,7Z,11E,13Z,15E,19Z)-2OH(10S,17)); PC(P-18:1(9Z)/22:6(4Z,8Z,10Z,13Z,16Z,19Z)-OH(7)); PC(P-18:1(9Z)/22:6(5Z,7Z,10Z,13Z,16Z,19Z)-OH(4)); PC(P-18:1(9Z)/22:6(5Z,8E,10Z,13Z,15E,19Z)-2OH(7S, 17S)); PC(P-18:1(9Z)/5-iso PGF2VI); PC(P-18:1(9Z)/6 keto-PGF1alpha); PC(P-18:1(9Z)/LTE4); PC(P-18:1(9Z)/PGD1); PC(P-18:1(9Z)/PGD2); PC(P-18:1(9Z)/PGE1); PC(P-18:1(9Z)/PGE2); PC(P-18:1(9Z)/PGF1alpha); PC(P-18:1(9Z)/PGF2alpha); PC(P-18:1(9Z)/PGJ2); PC(P-18:1(9Z)/TXB2); PC(PGD1/14:0); PC(PGD1/14:1(9Z)); PC(PGD1/16:0); PC(PGD1/16:1(9Z)); PC(PGD1/17:0); PC(PGD1/18:0); PC(PGD1/18:1(11Z)); PC(PGD1/18:1(9Z)); PC(PGD1/18:2(9Z,12Z)); PC(PGD1/18:3(6Z,9Z,12Z)); PC(PGD1/18:3(9Z,12Z,15Z)); PC(PGD1/18:4(6Z,9Z,12Z,15Z)); PC(PGD1/20:0); PC(PGD1/20:1(11Z)); PC(PGD1/20:2(11Z,14Z)); PC(PGD1/20:3(5Z,8Z,11Z)); PC(PGD1/20:3(8Z,11Z,14Z)); PC(PGD1/20:4(5Z,8Z,11Z,14Z)); PC(PGD1/20:4(8Z,11Z,14Z,17Z)); PC(PGD1/20:5(5Z,8Z,11Z,14Z,17Z)); PC(PGD1/22:0); PC(PGD1/22:1(13Z)); PC(PGD1/22:2(13Z,16Z)); PC(PGD1/22:3(10Z,13Z,16Z)); PC(PGD1/22:4(7Z,10Z,13Z,16Z)); PC(PGD1/22:5(4Z,7Z,10Z,13Z,16Z)); PC(PGD1/22:5(7Z,10Z,13Z,16Z,19Z)); PC(PGD1/22:6(4Z,7Z,10Z,13Z,16Z,19Z)); PC(PGD1/24:0); PC(PGD1/24:1(15Z)); PC(PGD1/2:0); PC(PGD1/DiMe(11,3)); PC(PGD1/DiMe(11,5)); PC(PGD1/DiMe(13,5)); PC(PGD1/DiMe(9,3)); PC(PGD1/DiMe(9,5)); PC(PGD1/P-16:0); PC(PGD1/P-18:0); PC(PGD1/P-18:1(11Z)); PC(PGD1/P-18:1(9Z)); PC(PGD2/14:0); PC(PGD2/14:1(9Z)); PC(PGD2/15:0); PC(PGD2/16:0); PC(PGD2/16:1(9Z)); PC(PGD2/17:0); PC(PGD2/18:0); PC(PGD2/18:1(11Z)); PC(PGD2/18:1(9Z)); PC(PGD2/18:2(9Z,12Z)); PC(PGD2/18:3(6Z,9Z,12Z)); PC(PGD2/18:3(9Z,12Z,15Z)); PC(PGD2/18:4(6Z,9Z,12Z,15Z)); PC(PGD2/20:0); PC(PGD2/20:1(11Z)); PC(PGD2/20:2(11Z,14Z)); PC(PGD2/20:3(5Z,8Z,11Z)); PC(PGD2/20:3(8Z,11Z,14Z)); PC(PGD2/20:4(5Z,8Z,11Z,14Z)); PC(PGD2/20:4(8Z,11Z,14Z,17Z)); PC(PGD2/20:5(5Z,8Z,11Z,14Z,17Z)); PC(PGD2/22:0); PC(PGD2/22:1(13Z)); PC(PGD2/22:2(13Z,16Z)); PC(PGD2/22:3(10Z,13Z,16Z)); PC(PGD2/22:4(7Z,10Z,13Z,16Z)); PC(PGD2/22:5(4Z,7Z,10Z,13Z,16Z)); PC(PGD2/22:5(7Z,10Z,13Z,16Z,19Z)); PC(PGD2/22:6(4Z,7Z,10Z,13Z,16Z,19Z)); PC(PGD2/24:0); PC(PGD2/24:1(15Z)); PC(PGD2/2:0); PC(PGD2/DiMe(11,3)); PC(PGD2/DiMe(11,5)); PC(PGD2/DiMe(13,5)); PC(PGD2/DiMe(9,3)); PC(PGD2/DiMe(9,5)); PC(PGD2/P-16:0); PC(PGD2/P-18:0); PC(PGD2/P-18:1(11Z)); PC(PGD2/P-18:1(9Z)); PC(PGE1/14:0)